Pathway: Glutathione metabolism - Chlamydia trachomatis D-EC
KEGG pathway ctd00480
Organism: Chlamydia trachomatis D-EC (Prokaryotes > Bacteria > Chlamydiota > Chlamydia)
Derived from the reference map by orthology, which does not show that the pathway is active here.
Class: Metabolism > Metabolism of other amino acids

[Reactions]
* Cys-Gly => Glycine + L-Cysteine. Cys-Gly + H2O <=> L-Cysteine + Glycine (R00899, EC 3.4.11.1). Catalysed by leucyl aminopeptidase: pepA (CTDEC_0045).
* R-S-Cysteinylglycine => S-Substituted L-cysteine + Glycine. R-S-Cysteinylglycine + H2O <=> S-Substituted L-cysteine + Glycine (R04951, EC 3.4.11.1). Catalysed by leucyl aminopeptidase: pepA.
* NADP+ => NADPH. 6-Phospho-D-gluconate + NADP+ <=> D-Ribulose 5-phosphate + CO2 + NADPH + H+ (R01528, EC 1.1.1.44). Catalysed by 6-phosphogluconate dehydrogenase: gnd (CTDEC_0063).
* NADP+ => NADPH. beta-D-Glucose 6-phosphate + NADP+ <=> D-Glucono-1,5-lactone 6-phosphate + NADPH + H+ (R02736, EC 1.1.1.363, 1.1.1.49). Catalysed by glucose-6-phosphate 1-dehydrogenase: zwf (CTDEC_0185).
